One subsystem of Bproducta.tcds.top4.gramPosN.cim8.manual (NoraBeier/cAAMsGEMs_of_SIHUMIx), a genome-scale metabolic model of an organism or community that the file does not name: 16 reactions and 27 genes.
The model file names no subsystems; reactions are grouped by the subsystem or pathway that their identifiers have in BiGG, VMH, KEGG or MetaCyc, so a group may be only a fragment of its pathway.

1. Glucose 6-phosphate dehydrogenase, EC 1.1.1.363, 1.1.1.49
   D-Glucose 6-phosphate + NADP+ <-> 6-phospho-D-glucono-1,5-lactone + H+ + NADPH  (cytosol)
   Genes: lcl_CP039126_1_prot_QMW76970_1_947

2. 6-phosphogluconolactonase, EC 3.1.1.31
   6-phospho-D-glucono-1,5-lactone + H2O -> 6-Phospho-D-gluconate + H+  (cytosol)
   Genes: lcl_CP039126_1_prot_QMW76968_1_945 or lcl_CP039126_1_prot_QMW77074_1_1061 or lcl_CP039126_1_prot_QMW79614_1_3858

3. 6-phosphogluconate dehydratase, EC 4.2.1.12
   6-Phospho-D-gluconate -> 2-Dehydro-3-deoxy-D-gluconate 6-phosphate + H2O  (cytosol)
   Genes: lcl_CP039126_1_prot_QMW81362_1_1887

4. 2-dehydro-3-deoxy-phosphogluconate aldolase, EC 4.1.2.14, 4.1.2.55
   2-Dehydro-3-deoxy-D-gluconate 6-phosphate -> Glyceraldehyde 3-phosphate + Pyruvate  (cytosol)
   Genes: lcl_CP039126_1_prot_QMW77512_1_1548

5. Transaldolase, EC 2.2.1.2
   Glyceraldehyde 3-phosphate + Sedoheptulose 7-phosphate <-> D-Erythrose 4-phosphate + D-Fructose 6-phosphate  (cytosol)
   Genes: lcl_CP039126_1_prot_QMW80630_1_4991

6. Sedoheptulose 1,7-bisphosphate D-glyceraldehyde-3-phosphate-lyase, EC 4.1.2.13
   Sedoheptulose 1,7-bisphosphate <-> Dihydroxyacetone phosphate + D-Erythrose 4-phosphate  (cytosol)
   Genes: lcl_CP039126_1_prot_QMW76925_1_900 or lcl_CP039126_1_prot_QMW78939_1_3129

7. Transketolase, EC 2.2.1.1
   D-Erythrose 4-phosphate + D-Xylulose 5-phosphate <-> D-Fructose 6-phosphate + Glyceraldehyde 3-phosphate  (cytosol)
   Genes: lcl_CP039126_1_prot_QMW76300_1_218 or lcl_CP039126_1_prot_QMW76301_1_219 or lcl_CP039126_1_prot_QMW80628_1_4989 or lcl_CP039126_1_prot_QMW80629_1_4990 or lcl_CP039126_1_prot_QMW80863_1_5247 or (lcl_CP039126_1_prot_QMW77265_1_1274 and lcl_CP039126_1_prot_QMW77266_1_1275) or (lcl_CP039126_1_prot_QMW80628_1_4989 and lcl_CP039126_1_prot_QMW80629_1_4990)

8. Transketolase, EC 2.2.1.1
   Alpha-D-Ribose 5-phosphate + D-Xylulose 5-phosphate <-> Glyceraldehyde 3-phosphate + Sedoheptulose 7-phosphate  (cytosol)
   Genes: lcl_CP039126_1_prot_QMW76300_1_218 or lcl_CP039126_1_prot_QMW76301_1_219 or lcl_CP039126_1_prot_QMW80629_1_4990 or lcl_CP039126_1_prot_QMW80863_1_5247 or (lcl_CP039126_1_prot_QMW77265_1_1274 and lcl_CP039126_1_prot_QMW77266_1_1275) or (lcl_CP039126_1_prot_QMW80628_1_4989 and lcl_CP039126_1_prot_QMW80629_1_4990)

9. Phosphofructokinase (s7p), EC 2.7.1.11
   ATP + Sedoheptulose 7-phosphate -> ADP + H+ + Sedoheptulose 1,7-bisphosphate  (cytosol)
   Genes: lcl_CP039126_1_prot_QMW81061_1_5481 or lcl_CP039126_1_prot_QMW81451_1_3302

10. Sedoheptulose-bisphosphatase, EC 3.1.3.11, 3.1.3.37
   H2O + Sedoheptulose 1,7-bisphosphate -> Phosphate + Sedoheptulose 7-phosphate  (cytosol)
   Genes: lcl_CP039126_1_prot_QMW79015_1_3209

11. Phosphogluconate dehydrogenase, EC 1.1.1.351, 1.1.1.44
   6-Phospho-D-gluconate + NADP+ -> CO2 + NADPH + D-Ribulose 5-phosphate  (cytosol)
   Genes: lcl_CP039126_1_prot_QMW76969_1_946

12. Ribulose 5-phosphate 3-epimerase, EC 5.1.3.1
   D-Ribulose 5-phosphate <-> D-Xylulose 5-phosphate  (cytosol)
   Genes: lcl_CP039126_1_prot_QMW77490_1_1523

13. Ribose-5-phosphate isomerase, EC 5.3.1.6
   Alpha-D-Ribose 5-phosphate <-> D-Ribulose 5-phosphate  (cytosol)
   Genes: lcl_CP039126_1_prot_QMW76150_1_54 or lcl_CP039126_1_prot_QMW76829_1_800 or lcl_CP039126_1_prot_QMW76967_1_944 or lcl_CP039126_1_prot_QMW79833_1_4100

14. Glucose 6 phosphate isomerase, EC 5.1.3.15, 5.3.1.9
   D-Glucose 6-phosphate <-> Beta D glucose 6 phosphate  (cytosol)
   Genes: lcl_CP039126_1_prot_QMW76579_1_527

15. Beta-D-Glucose-6-phosphate NADP+ 1-oxoreductase, EC 1.1.1.363, 1.1.1.49
   Beta D glucose 6 phosphate + NADP+ -> 6-phospho-D-glucono-1,5-lactone + H+ + NADPH  (cytosol)
   Genes: lcl_CP039126_1_prot_QMW76970_1_947

16. PPM2_2
   2-deoxy-alpha-D-ribose 1-phosphate -> 2-Deoxy-D-ribose 5-phosphate + 2 H+  (cytosol)
   Genes: lcl_CP039126_1_prot_QMW76710_1_673

Subsystem: Pentose phosphate pathway